Fig3A_workspace (cristalzucsd/Achromobacter_xylosoxidans): Glycerophospholipid metabolism
Organism: Achromobacter
131 reactions and 23 genes.
The model file names no subsystems; reactions are grouped by the subsystem or pathway that their identifiers have in BiGG, VMH, KEGG or MetaCyc, so a group may be only a fragment of its pathway.

reaction | equation | compartment | EC | gene rule | PMID
2-acyl-glycerophospho-ethanolamine acyltransferase (n-C14:0) | 2-Acyl-sn-glycero-3-phosphoethanolamine (n-C14:0) + ATP + Tetradecanoate (n-C14:0) → AMP + Phosphatidylethanolamine (ditetradecanoyl, n-C14:0) + Diphosphate | cytosol | - | G_fig_222_273_peg_2291 | -
2-acyl-glycerophospho-ethanolamine acyltransferase (n-C16:0) | 2-Acyl-sn-glycero-3-phosphoethanolamine (n-C16:0) + ATP + Hexadecanoate (n-C16:0) → AMP + Phosphatidylethanolamine (dihexadecanoyl, n-C16:0) + Diphosphate | cytosol | 2.3.1.40 | G_fig_222_273_peg_2291 | -
2-acyl-glycerophospho-ethanolamine acyltransferase (n-C18:0) | 2-Acyl-sn-glycero-3-phosphoethanolamine (n-C18:0) + ATP + Octadecanoate (n-C18:0) → AMP + Phosphatidylethanolamine (dioctadecanoyl, n-C18:0) + Diphosphate | cytosol | 2.3.1.40 | G_fig_222_273_peg_2291 | -
2-acyl-glycerophospho-ethanolamine acyltransferase (n-C18:1) | 2-Acyl-sn-glycero-3-phosphoethanolamine (n-C18:1) + ATP + Octadecenoate (n-C18:1) → AMP + Phosphatidylethanolamine (dioctadec-11-enoyl, n-C18:1) + Diphosphate | cytosol | - | G_fig_222_273_peg_2291 | -
2-acyl-glycerophospho-glycerol acyltransferase (n-C14:0) | 2-Acyl-sn-glycero-3-phosphoglycerol (n-C14:0) + ATP + Tetradecanoate (n-C14:0) → AMP + Phosphatidylglycerol (ditetradecanoyl, n-C14:0) + Diphosphate | cytosol | - | G_fig_222_273_peg_2291 | -
2-acyl-glycerophospho-glycerol acyltransferase (n-C16:0) | 2-Acyl-sn-glycero-3-phosphoglycerol (n-C16:0) + ATP + Hexadecanoate (n-C16:0) → AMP + Phosphatidylglycerol (dihexadecanoyl, n-C16:0) + Diphosphate | cytosol | - | G_fig_222_273_peg_2291 | -
2-acyl-glycerophospho-glycerol acyltransferase (n-C18:0) | 2-Acyl-sn-glycero-3-phosphoglycerol (n-C18:0) + ATP + Octadecanoate (n-C18:0) → AMP + Phosphatidylglycerol (dioctadecanoyl, n-C18:0) + Diphosphate | cytosol | - | G_fig_222_273_peg_2291 | -
2-acyl-glycerophospho-glycerol acyltransferase (n-C18:1) | 2-Acyl-sn-glycero-3-phosphoglycerol (n-C18:1) + ATP + Octadecenoate (n-C18:1) → AMP + Phosphatidylglycerol (dioctadec-11-enoyl, n-C18:1) + Diphosphate | cytosol | - | G_fig_222_273_peg_2291 | -
Acyl-(acyl carrier protein):phosphate acyltransferase (C12:0) | Dodecanoyl-ACP (n-C12:0ACP) + H+ + Phosphate → Acyl carrier protein + Dodecanoly-phosphate (n-C12:0) | cytosol | - | G_fig_222_273_peg_1399 or (G_fig_222_273_peg_1395 and G_fig_222_273_peg_1399) | -
Acyl-phosphate:glycerol-3-phosphate acyltransferase (C12:0) | Dodecanoly-phosphate (n-C12:0) + Glycerol 3-phosphate → 1-dodecanoyl-sn-glycerol 3-phosphate + H+ + Phosphate | cytosol | - | G_fig_222_273_peg_3277 | -
1-tetradecanoyl-sn-glycerol 3-phosphate O-acyltransferase (n-C12:0) | 1-dodecanoyl-sn-glycerol 3-phosphate + Dodecanoyl-ACP (n-C12:0ACP) → Acyl carrier protein + 1,2-didodecanoyl-sn-glycerol 3-phosphate | cytosol | 2.3.1.51 | G_fig_222_273_peg_962 | -
CDP-diacylglycerol synthetase (n-C12:0) | CTP + H+ + 1,2-didodecanoyl-sn-glycerol 3-phosphate → CDP-1,2-didodecanoylglycerol + Diphosphate | cytosol | 2.7.7.41 | G_fig_222_273_peg_2651 | -
Phosphatidylglycerol synthase (n-C12:0) | CDP-1,2-didodecanoylglycerol + Glycerol 3-phosphate → CMP + H+ + Phosphatidylglycerophosphate (didodecanoyl, n-C12:0) | cytosol | 2.7.8.5 | G_fig_222_273_peg_4619 | -
Phosphatidylglycerol phosphate phosphatase (n-C14:0) | H2O + Phosphatidylglycerophosphate (didodecanoyl, n-C12:0) → Phosphatidylglycerol (didodecanoyl, n-C12:0) + Phosphate | cytosol | 3.1.3.27 | G_fig_222_273_peg_5293 | -
Phosphatidylserine syntase (n-C12:0) | CDP-1,2-didodecanoylglycerol + L-Serine → CMP + H+ + Phosphatidylserine (didodecanoyl, n-C12:0) | cytosol | 2.7.8.8 | G_fig_222_273_peg_1222 | -
Phosphatidylserine decarboxylase (n-C12:0) | H+ + Phosphatidylserine (didodecanoyl, n-C12:0) → CO2 + Phosphatidylethanolamine (didodecanoyl, n-C12:0) | cytosol | 4.1.1.65 | G_fig_222_273_peg_3118 | -
Acylphosphatase (C12:0) | Dodecanoly-phosphate (n-C12:0) + H2O → Dodecanoate (n-C12:0) + 2 H+ + Phosphate | cytosol | - | G_fig_222_273_peg_18 | -
2-acyl-glycerophospho-ethanolamine acyltransferase (n-C12:0) | 2-Acyl-sn-glycero-3-phosphoethanolamine (n-C12:0) + ATP + Dodecanoate (n-C12:0) → AMP + Phosphatidylethanolamine (didodecanoyl, n-C12:0) + Diphosphate | cytosol | - | G_fig_222_273_peg_2291 | -
2-acyl-glycerophospho-glycerol acyltransferase (n-C12:0) | 2-Acyl-sn-glycero-3-phosphoglycerol (n-C12:0) + ATP + Dodecanoate (n-C12:0) → AMP + Phosphatidylglycerol (didodecanoyl, n-C12:0) + Diphosphate | cytosol | - | G_fig_222_273_peg_2291 | -
Acyl-(acyl carrier protein):phosphate acyltransferase (C14:1) | H+ + Phosphate + Cis-tetradec-7-enoyl-[acyl-carrier protein] (n-C14:1) → Acyl carrier protein + Tetradecanoyl-phosphate (n-C14:1) | cytosol | - | G_fig_222_273_peg_1399 or (G_fig_222_273_peg_1395 and G_fig_222_273_peg_1399) | -
Acyl-phosphate:glycerol-3-phosphate acyltransferase (C14:1) | Glycerol 3-phosphate + Tetradecanoyl-phosphate (n-C14:1) → 1-tetradec-7-enoyl-sn-glycerol 3-phosphate + H+ + Phosphate | cytosol | - | G_fig_222_273_peg_3277 | -
1-tetradec-7-enoyl-sn-glycerol 3-phosphate O-acyltransferase (n-C14:1) | 1-tetradec-7-enoyl-sn-glycerol 3-phosphate + Cis-tetradec-7-enoyl-[acyl-carrier protein] (n-C14:1) → Acyl carrier protein + 1,2-ditetradec-7-enoyl-sn-glycerol 3-phosphate | cytosol | 2.3.1.51 | G_fig_222_273_peg_962 | -
CDP-diacylglycerol synthetase (n-C14:1) | CTP + H+ + 1,2-ditetradec-7-enoyl-sn-glycerol 3-phosphate → CDP-1,2-ditetradec-7-enoylglycerol + Diphosphate | cytosol | 2.7.7.41 | G_fig_222_273_peg_2651 | -
Phosphatidylglycerol synthase (n-C14:1) | CDP-1,2-ditetradec-7-enoylglycerol + Glycerol 3-phosphate → CMP + H+ + Phosphatidylglycerophosphate (ditetradec-7-enoyl, n-C14:1) | cytosol | - | G_fig_222_273_peg_4619 | -
Phosphatidylglycerol phosphate phosphatase (n-C14:1) | H2O + Phosphatidylglycerophosphate (ditetradec-7-enoyl, n-C14:1) → Phosphatidylglycerol (ditetradec-7-enoyl, n-C14:1) + Phosphate | cytosol | - | G_fig_222_273_peg_5293 | -
Phosphatidylserine syntase (n-C14:1) | CDP-1,2-ditetradec-7-enoylglycerol + L-Serine → CMP + H+ + Phosphatidylserine (ditetradec-7-enoyl, n-C14:1) | cytosol | - | G_fig_222_273_peg_1222 | -
Phosphatidylserine decarboxylase (n-C14:1) | H+ + Phosphatidylserine (ditetradec-7-enoyl, n-C14:1) → CO2 + Phosphatidylethanolamine (ditetradec-7-enoyl, n-C14:1) | cytosol | - | G_fig_222_273_peg_3118 | -
Acylphosphatase (C14:1) | H2O + Tetradecanoyl-phosphate (n-C14:1) → 2 H+ + Phosphate + Tetradecenoate (n-C14:1) | cytosol | - | G_fig_222_273_peg_18 | -
2-acyl-glycerophospho-ethanolamine acyltransferase (n-C14:1) | 2-Acyl-sn-glycero-3-phosphoethanolamine (n-C14:1) + ATP + Tetradecenoate (n-C14:1) → AMP + Phosphatidylethanolamine (ditetradec-7-enoyl, n-C14:1) + Diphosphate | cytosol | - | G_fig_222_273_peg_2291 | -
2-acyl-glycerophospho-glycerol acyltransferase (n-C14:1) | 2-Acyl-sn-glycero-3-phosphoglycerol (n-C14:1) + ATP + Tetradecenoate (n-C14:1) → AMP + Phosphatidylglycerol (ditetradec-7-enoyl, n-C14:1) + Diphosphate | cytosol | - | G_fig_222_273_peg_2291 | -
Acyl-(acyl carrier protein):phosphate acyltransferase (C16:1) | H+ + Cis-hexadec-9-enoyl-[acyl-carrier protein] (n-C16:1) + Phosphate → Acyl carrier protein + Hexadecanoyl-phosphate (n-C16:1) | cytosol | - | G_fig_222_273_peg_1399 or (G_fig_222_273_peg_1395 and G_fig_222_273_peg_1399) | -
Acyl-phosphate:glycerol-3-phosphate acyltransferase (C16:1) | Glycerol 3-phosphate + Hexadecanoyl-phosphate (n-C16:1) → 1-hexadec-9-enoyl-sn-glycerol 3-phosphate + H+ + Phosphate | cytosol | - | G_fig_222_273_peg_3277 | -
1-hexadec-7-enoyl-sn-glycerol 3-phosphate O-acyltransferase (n-C16:1) | 1-hexadec-9-enoyl-sn-glycerol 3-phosphate + Cis-hexadec-9-enoyl-[acyl-carrier protein] (n-C16:1) → Acyl carrier protein + 1,2-dihexadec-9-enoyl-sn-glycerol 3-phosphate | cytosol | 2.3.1.51 | G_fig_222_273_peg_962 | -
CDP-diacylglycerol synthetase (n-C16:1) | CTP + H+ + 1,2-dihexadec-9-enoyl-sn-glycerol 3-phosphate → CDP-1,2-dihexadec-9-enoylglycerol + Diphosphate | cytosol | 2.7.7.41 | G_fig_222_273_peg_2651 | -
Phosphatidylglycerol synthase (n-C16:1) | CDP-1,2-dihexadec-9-enoylglycerol + Glycerol 3-phosphate → CMP + H+ + Phosphatidylglycerophosphate (dihexadec-9-enoyl, n-C16:1) | cytosol | 2.7.8.5 | G_fig_222_273_peg_4619 | -
Phosphatidylglycerol phosphate phosphatase (n-C16:1) | H2O + Phosphatidylglycerophosphate (dihexadec-9-enoyl, n-C16:1) → Phosphatidylglycerol (dihexadec-9-enoyl, n-C16:1) + Phosphate | cytosol | 3.1.3.27 | G_fig_222_273_peg_5293 | -
Phosphatidylserine syntase (n-C16:1) | CDP-1,2-dihexadec-9-enoylglycerol + L-Serine → CMP + H+ + Phosphatidylserine (dihexadec-9-enoyl, n-C16:1) | cytosol | 2.7.8.8 | G_fig_222_273_peg_1222 | -
Phosphatidylserine decarboxylase (n-C16:1) | H+ + Phosphatidylserine (dihexadec-9-enoyl, n-C16:1) → CO2 + Phosphatidylethanolamine (dihexadec-9enoyl, n-C16:1) | cytosol | 4.1.1.65 | G_fig_222_273_peg_3118 | -
Acylphosphatase (C16:1) | H2O + Hexadecanoyl-phosphate (n-C16:1) → 2 H+ + Hexadecenoate (n-C16:1) + Phosphate | cytosol | - | G_fig_222_273_peg_18 | -
2-acyl-glycerophospho-ethanolamine acyltransferase (n-C16:1) | 2-Acyl-sn-glycero-3-phosphoethanolamine (n-C16:1) + ATP + Hexadecenoate (n-C16:1) → AMP + Phosphatidylethanolamine (dihexadec-9enoyl, n-C16:1) + Diphosphate | cytosol | - | G_fig_222_273_peg_2291 | -
2-acyl-glycerophospho-glycerol acyltransferase (n-C16:1) | 2-Acyl-sn-glycero-3-phosphoglycerol (n-C16:1) + ATP + Hexadecenoate (n-C16:1) → AMP + Phosphatidylglycerol (dihexadec-9-enoyl, n-C16:1) + Diphosphate | cytosol | - | G_fig_222_273_peg_2291 | -
Aldose reductase (acetol) | Acetol cytosol + H+ + Nicotinamide adenine dinucleotide - reduced → (R)-Propane-1,2-diol + Nicotinamide adenine dinucleotide | cytosol | - | G_fig_222_273_peg_4282 | -
Diacylglycerol kinase (n-C12:0) | 1,2-Diacyl-sn-glycerol (didodecanoyl, n-C12:0) + ATP → ADP + H+ + 1,2-didodecanoyl-sn-glycerol 3-phosphate | cytosol | - | G_fig_222_273_peg_5289 | -
Diacylglycerol kinase (n-C14:0) | 1,2-Diacyl-sn-glycerol (ditetradecanoyl, n-C14:0) + ATP → ADP + H+ + 1,2-ditetradecanoyl-sn-glycerol 3-phosphate | cytosol | - | G_fig_222_273_peg_5289 | -
CDP-diacylglycerol synthetase (n-C14:0) | CTP + H+ + 1,2-ditetradecanoyl-sn-glycerol 3-phosphate → CDP-1,2-ditetradecanoylglycerol + Diphosphate | cytosol | 2.7.7.41 | G_fig_222_273_peg_2651 | -
Phosphatidylglycerol synthase (n-C14:0) | CDP-1,2-ditetradecanoylglycerol + Glycerol 3-phosphate → CMP + H+ + Phosphatidylglycerophosphate (ditetradecanoyl, n-C14:0) | cytosol | - | G_fig_222_273_peg_4619 | -
Phosphatidylglycerol phosphate phosphatase (n-C14:0) | H2O + Phosphatidylglycerophosphate (ditetradecanoyl, n-C14:0) → Phosphatidylglycerol (ditetradecanoyl, n-C14:0) + Phosphate | cytosol | - | G_fig_222_273_peg_5293 | -
Diacylglycerol kinase (n-C14:1) | 1,2-Diacyl-sn-glycerol (ditetradec-7-enoyl, n-C14:1) + ATP → ADP + H+ + 1,2-ditetradec-7-enoyl-sn-glycerol 3-phosphate | cytosol | - | G_fig_222_273_peg_5289 | -
Diacylglycerol kinase (n-C16:0) | 1,2-Diacyl-sn-glycerol (dihexadecanoyl, n-C16:0) + ATP → ADP + H+ + 1,2-dihexadecanoyl-sn-glycerol 3-phosphate | cytosol | 2.7.1.107 | G_fig_222_273_peg_5289 | -
CDP-diacylglycerol synthetase (n-C16:0) | CTP + H+ + 1,2-dihexadecanoyl-sn-glycerol 3-phosphate → CDP-1,2-dihexadecanoylglycerol + Diphosphate | cytosol | 2.7.7.41 | G_fig_222_273_peg_2651 | -
Phosphatidylglycerol synthase (n-C16:0) | CDP-1,2-dihexadecanoylglycerol + Glycerol 3-phosphate → CMP + H+ + Phosphatidylglycerophosphate (dihexadecanoyl, n-C16:0) | cytosol | 2.7.8.5 | G_fig_222_273_peg_4619 | -
Phosphatidylglycerol phosphate phosphatase (n-C16:0) | H2O + Phosphatidylglycerophosphate (dihexadecanoyl, n-C16:0) → Phosphatidylglycerol (dihexadecanoyl, n-C16:0) + Phosphate | cytosol | 3.1.3.27 | G_fig_222_273_peg_4948 or G_fig_222_273_peg_5293 | -
Diacylglycerol kinase (n-C16:1) | 1,2-Diacyl-sn-glycerol (dihexadec-9-enoyl, n-C16:1) + ATP → ADP + H+ + 1,2-dihexadec-9-enoyl-sn-glycerol 3-phosphate | cytosol | - | G_fig_222_273_peg_5289 | -
Diacylglycerol kinase (n-C18:0) | 1,2-Diacyl-sn-glycerol (dioctadecanoyl, n-C18:0) + ATP → ADP + H+ + 1,2-dioctadecanoyl-sn-glycerol 3-phosphate | cytosol | - | G_fig_222_273_peg_5289 | -
CDP-diacylglycerol synthetase (n-C18:0) | CTP + H+ + 1,2-dioctadecanoyl-sn-glycerol 3-phosphate → CDP-1,2-dioctadecanoylglycerol + Diphosphate | cytosol | 2.7.7.41 | G_fig_222_273_peg_2651 | -
Phosphatidylglycerol synthase (n-C18:0) | CDP-1,2-dioctadecanoylglycerol + Glycerol 3-phosphate → CMP + H+ + Phosphatidylglycerophosphate (dioctadecanoyl, n-C18:0) | cytosol | 2.7.8.5 | G_fig_222_273_peg_4619 | -
Phosphatidylglycerol phosphate phosphatase (n-C18:0) | H2O + Phosphatidylglycerophosphate (dioctadecanoyl, n-C18:0) → Phosphatidylglycerol (dioctadecanoyl, n-C18:0) + Phosphate | cytosol | 3.1.3.27 | G_fig_222_273_peg_5293 | -
Diacylglycerol kinase (n-C18:1) | 1,2-Diacyl-sn-glycerol (dioctadec-11-enoyl, n-C18:1) + ATP → ADP + H+ + 1,2-dioctadec-11-enoyl-sn-glycerol 3-phosphate | cytosol | - | G_fig_222_273_peg_5289 | -
CDP-diacylglycerol synthetase (n-C18:1) | CTP + H+ + 1,2-dioctadec-11-enoyl-sn-glycerol 3-phosphate → CDP-1,2-dioctadec-11-enoylglycerol + Diphosphate | cytosol | 2.7.7.41 | G_fig_222_273_peg_2651 | -
Phosphatidylglycerol synthase (n-C18:1) | CDP-1,2-dioctadec-11-enoylglycerol + Glycerol 3-phosphate → CMP + H+ + Phosphatidylglycerophosphate (dioctadec-11-enoyl, n-C18:1) | cytosol | 2.7.8.5 | G_fig_222_273_peg_4619 | -
Phosphatidylglycerol phosphate phosphatase (n-C18:1) | H2O + Phosphatidylglycerophosphate (dioctadec-11-enoyl, n-C18:1) → Phosphatidylglycerol (dioctadec-11-enoyl, n-C18:1) + Phosphate | cytosol | 3.1.3.27 | G_fig_222_273_peg_5293 | -
Glycerophosphodiester phosphodiesterase (Glycerophosphocholine) | Sn-Glycero-3-phosphocholine + H2O → Choline + Glycerol 3-phosphate + H+ | cytosol | 3.1.4.2, 3.1.4.46 | G_fig_222_273_peg_3264 | -
Glycerol-3-phosphate acyltransferase (C12:0) | Dodecanoyl-ACP (n-C12:0ACP) + Glycerol 3-phosphate → 1-dodecanoyl-sn-glycerol 3-phosphate + Acyl carrier protein | cytosol | 2.3.1.15 | G_fig_222_273_peg_1399 | -
Glycerol-3-phosphate acyltransferase (C14:1) | Glycerol 3-phosphate + Cis-tetradec-7-enoyl-[acyl-carrier protein] (n-C14:1) → 1-tetradec-7-enoyl-sn-glycerol 3-phosphate + Acyl carrier protein | cytosol | 2.3.1.15 | G_fig_222_273_peg_1399 | -
Glycerol-3-phosphate acyltransferase (C16:1) | Glycerol 3-phosphate + Cis-hexadec-9-enoyl-[acyl-carrier protein] (n-C16:1) → 1-hexadec-9-enoyl-sn-glycerol 3-phosphate + Acyl carrier protein | cytosol | 2.3.1.15 | G_fig_222_273_peg_1399 | -
Glycerol 3 phosphate dehydrogenase  NAD | Dihydroxyacetone phosphate + H+ + Nicotinamide adenine dinucleotide - reduced ⇌ Glycerol 3-phosphate + Nicotinamide adenine dinucleotide | cytosol | 1.1.1.8, 1.1.1.94 | G_fig_222_273_peg_1019 or G_fig_222_273_peg_5693 | -
Glycerol 3 phosphate dehydrogenase  menaquinone 7 | Glycerol 3-phosphate + Menaquinone 7 → Dihydroxyacetone phosphate + Menaquinol 7 | cytosol | - | G_fig_222_273_peg_3334 | -
Glycerophosphodiester phosphodiesterase (Glycerophosphoethanolamine) | Sn-Glycero-3-phosphoethanolamine + H2O → Ethanolamine + Glycerol 3-phosphate + H+ | cytosol | 3.1.4.2, 3.1.4.46 | G_fig_222_273_peg_3264 | -
Glycerophosphodiester phosphodiesterase (Glycerophosphoserine) | Glycerophosphoserine + H2O → Glycerol 3-phosphate + H+ + L-Serine | cytosol | 3.1.4.46 | G_fig_222_273_peg_3264 | -
Glycerophosphodiester phosphodiesterase (Glycerophosphoinositol) | Sn-Glycero-3-phospho-1-inositol + H2O → Glycerol 3-phosphate + H+ + Myo-Inositol | cytosol | 3.1.4.44 | G_fig_222_273_peg_3264 | -
Glycerophosphodiester phosphodiesterase (Glycerophosphoinositol) | Sn-Glycero-3-phospho-1-inositol + H2O → Glycerol 3-phosphate + H+ + Myo-Inositol | periplasm | 3.1.4.44 | - | -
Lysophospholipase L2 (2-acylglycerophosphotidate, n-C12:0) | 2-dodecanoyl-sn-glycerol 3-phosphate + H2O → Dodecanoate (n-C12:0) + Glycerol 3-phosphate + 2 H+ | cytosol | 3.1.1.5 | - | -
Lysophospholipase L2 (2-acylglycerophosphotidate, n-C14:1) | 2-tetradec-7-enoyl-sn-glycerol 3-phosphate + H2O → Glycerol 3-phosphate + 2 H+ + Tetradecenoate (n-C14:1) | cytosol | 3.1.1.5 | - | -
Lysophospholipase L2 (2-acylglycerophosphotidate, n-C16:1) | 2-hexadec-9-enoyl-sn-glycerol 3-phosphate + H2O → Glycerol 3-phosphate + 2 H+ + Hexadecenoate (n-C16:1) | cytosol | - | - | -
Lysophospholipase L2 (2-acylglycerophosphoglycerol, n-C14:1) | 2-Acyl-sn-glycero-3-phosphoglycerol (n-C14:1) + H2O → Glycerophosphoglycerol + H+ + Tetradecenoate (n-C14:1) | cytosol | - | - | -
Glycerophosphodiester phosphodiesterase (Glycerophosphoglycerol) | Glycerophosphoglycerol + H2O → Glycerol 3-phosphate + Glycerol + H+ | cytosol | 3.1.4.46 | G_fig_222_273_peg_3264 | -
Lysophospholipase L2 (2-acylglycerophosphoglycerol, n-C16:1) | 2-Acyl-sn-glycero-3-phosphoglycerol (n-C16:1) + H2O → Glycerophosphoglycerol + H+ + Hexadecenoate (n-C16:1) | cytosol | - | - | -
Phosphatidylglycerol phosphate phosphatase (periplasm, n-C14:0) | H2O + Phosphatidylglycerophosphate (didodecanoyl, n-C12:0) → Phosphatidylglycerol (didodecanoyl, n-C12:0) + Phosphate | periplasm | 3.1.3.27 | G_fig_222_273_peg_5293 | -
Cardiolipin synthase (periplasmic, n-C12:0) | 2 Phosphatidylglycerol (didodecanoyl, n-C12:0) ⇌ Cardiolipin (tetradodecanoyl, n-C12:0) + Glycerol | periplasm | - | G_fig_222_273_peg_1879 or G_fig_222_273_peg_2953 or G_fig_222_273_peg_4529 or G_fig_222_273_peg_5098 | -
Cardiolipin hydrolase (periplasm, n-C12:0) | Cardiolipin (tetradodecanoyl, n-C12:0) + H2O → H+ + 1,2-didodecanoyl-sn-glycerol 3-phosphate + Phosphatidylglycerol (didodecanoyl, n-C12:0) | periplasm | - | - | -
Phosphatidate phosphatase (periplasmic, n-C12:0) | H2O + 1,2-didodecanoyl-sn-glycerol 3-phosphate → 1,2-Diacyl-sn-glycerol (didodecanoyl, n-C12:0) + Phosphate | periplasm | - | - | -
Phospholipase A1 (phosphatidate, n-C12:0) (periplasm) | H2O + 1,2-didodecanoyl-sn-glycerol 3-phosphate → 2-dodecanoyl-sn-glycerol 3-phosphate + Dodecanoate (n-C12:0) | periplasm | 3.1.1.32 | - | -
Phospholipase A1 (phosphatidylglycerol, n-C12:0) (periplasm) | H2O + Phosphatidylglycerol (didodecanoyl, n-C12:0) → 2-Acyl-sn-glycero-3-phosphoglycerol (n-C12:0) + Dodecanoate (n-C12:0) + H+ | periplasm | - | - | -
Phospholipase A2 (phosphatidylglycerol, n-C12:0) (periplasm) | H2O + Phosphatidylglycerol (didodecanoyl, n-C12:0) → 1-Acyl-sn-glycero-3-phosphoglycerol (n-C12:0) + Dodecanoate (n-C12:0) + H+ | periplasm | - | - | -
Lysophospholipase L1 (2-acylglycerophosphoglycerol, n-C12:0) (periplasm) | 1-Acyl-sn-glycero-3-phosphoglycerol (n-C12:0) + H2O → Dodecanoate (n-C12:0) + Glycerophosphoglycerol + H+ | periplasm | - | - | -
Cardiolipin synthase (periplasmic, n-C14:0) | 2 Phosphatidylglycerol (ditetradecanoyl, n-C14:0) ⇌ Cardiolipin (tetratetradecanoyl, n-C14:0) + Glycerol | periplasm | - | G_fig_222_273_peg_1879 or G_fig_222_273_peg_2953 or G_fig_222_273_peg_4529 or G_fig_222_273_peg_5098 | -
Cardiolipin hydrolase (periplasm, n-C14:0) | Cardiolipin (tetratetradecanoyl, n-C14:0) + H2O → H+ + 1,2-ditetradecanoyl-sn-glycerol 3-phosphate + Phosphatidylglycerol (ditetradecanoyl, n-C14:0) | periplasm | - | - | -
Phosphatidate phosphatase (periplasmic, n-C14:0) | H2O + 1,2-ditetradecanoyl-sn-glycerol 3-phosphate → 1,2-Diacyl-sn-glycerol (ditetradecanoyl, n-C14:0) + Phosphate | periplasm | - | - | -
Phospholipase A1 (phosphatidylglycerol, n-C14:0) (periplasm) | H2O + Phosphatidylglycerol (ditetradecanoyl, n-C14:0) → 2-Acyl-sn-glycero-3-phosphoglycerol (n-C14:0) + H+ + Tetradecanoate (n-C14:0) | periplasm | - | - | -
Cardiolipin synthase (periplasmic, n-C14:1) | 2 Phosphatidylglycerol (ditetradec-7-enoyl, n-C14:1) ⇌ Cardiolipin (tetratetradec-7-enoyl, n-C14:1) + Glycerol | periplasm | - | G_fig_222_273_peg_1879 or G_fig_222_273_peg_2953 or G_fig_222_273_peg_4529 or G_fig_222_273_peg_5098 | -
Cardiolipin hydrolase (periplasm, n-C14:1) | Cardiolipin (tetratetradec-7-enoyl, n-C14:1) + H2O → H+ + 1,2-ditetradec-7-enoyl-sn-glycerol 3-phosphate + Phosphatidylglycerol (ditetradec-7-enoyl, n-C14:1) | periplasm | - | - | -
Phosphatidate phosphatase (periplasmic, n-C14:1) | H2O + 1,2-ditetradec-7-enoyl-sn-glycerol 3-phosphate → 1,2-Diacyl-sn-glycerol (ditetradec-7-enoyl, n-C14:1) + Phosphate | periplasm | - | - | -
Phospholipase A1 (phosphatidate, n-C14:1) (periplasm) | H2O + 1,2-ditetradec-7-enoyl-sn-glycerol 3-phosphate → 2-tetradec-7-enoyl-sn-glycerol 3-phosphate + Tetradecenoate (n-C14:1) | periplasm | 3.1.1.32 | - | -
Phospholipase A1 (phosphatidylglycerol, n-C14:1) (periplasm) | H2O + Phosphatidylglycerol (ditetradec-7-enoyl, n-C14:1) → 2-Acyl-sn-glycero-3-phosphoglycerol (n-C14:1) + H+ + Tetradecenoate (n-C14:1) | periplasm | - | - | -
Cardiolipin synthase (periplasmic, n-C16:0) | 2 Phosphatidylglycerol (dihexadecanoyl, n-C16:0) ⇌ Cardiolipin (tetrahexadecanoyl, n-C16:0) + Glycerol | periplasm | - | G_fig_222_273_peg_1879 or G_fig_222_273_peg_2953 or G_fig_222_273_peg_4529 or G_fig_222_273_peg_5098 | -
Cardiolipin hydrolase (periplasm, n-C16:0) | Cardiolipin (tetrahexadecanoyl, n-C16:0) + H2O → H+ + 1,2-dihexadecanoyl-sn-glycerol 3-phosphate + Phosphatidylglycerol (dihexadecanoyl, n-C16:0) | periplasm | - | - | -
Phosphatidate phosphatase (periplasmic, n-C16:0) | H2O + 1,2-dihexadecanoyl-sn-glycerol 3-phosphate → 1,2-Diacyl-sn-glycerol (dihexadecanoyl, n-C16:0) + Phosphate | periplasm | 3.1.3.4 | - | -
Phospholipase A1 (phosphatidylglycerol, n-C16:0) (periplasm) | H2O + Phosphatidylglycerol (dihexadecanoyl, n-C16:0) → 2-Acyl-sn-glycero-3-phosphoglycerol (n-C16:0) + H+ + Hexadecanoate (n-C16:0) | periplasm | - | - | -
Cardiolipin synthase (periplasmic, n-C16:1) | 2 Phosphatidylglycerol (dihexadec-9-enoyl, n-C16:1) ⇌ Cardiolipin (tetrahexadec-9-enoyl, n-C16:1) + Glycerol | periplasm | - | G_fig_222_273_peg_1879 or G_fig_222_273_peg_2953 or G_fig_222_273_peg_4529 or G_fig_222_273_peg_5098 | -
Cardiolipin hydrolase (periplasm, n-C16:1) | Cardiolipin (tetrahexadec-9-enoyl, n-C16:1) + H2O → H+ + 1,2-dihexadec-9-enoyl-sn-glycerol 3-phosphate + Phosphatidylglycerol (dihexadec-9-enoyl, n-C16:1) | periplasm | - | - | -
Phosphatidate phosphatase (periplasmic, n-C16:1) | H2O + 1,2-dihexadec-9-enoyl-sn-glycerol 3-phosphate → 1,2-Diacyl-sn-glycerol (dihexadec-9-enoyl, n-C16:1) + Phosphate | periplasm | - | - | -
Phospholipase A1 (phosphatidate, n-C16:1) (periplasm) | H2O + 1,2-dihexadec-9-enoyl-sn-glycerol 3-phosphate → 2-hexadec-9-enoyl-sn-glycerol 3-phosphate + Hexadecenoate (n-C16:1) | periplasm | - | - | -
Phospholipase A1 (phosphatidylglycerol, n-C16:1) (periplasm) | H2O + Phosphatidylglycerol (dihexadec-9-enoyl, n-C16:1) → 2-Acyl-sn-glycero-3-phosphoglycerol (n-C16:1) + H+ + Hexadecenoate (n-C16:1) | periplasm | - | - | -
Cardiolipin synthase (periplasmic, n-C18:0) | 2 Phosphatidylglycerol (dioctadecanoyl, n-C18:0) ⇌ Cardiolipin (tetraoctadecanoyl, n-C18:0) + Glycerol | periplasm | - | G_fig_222_273_peg_1879 or G_fig_222_273_peg_2953 or G_fig_222_273_peg_4529 or G_fig_222_273_peg_5098 | -
Cardiolipin hydrolase (periplasm, n-C18:0) | Cardiolipin (tetraoctadecanoyl, n-C18:0) + H2O → H+ + 1,2-dioctadecanoyl-sn-glycerol 3-phosphate + Phosphatidylglycerol (dioctadecanoyl, n-C18:0) | periplasm | - | - | -
Phosphatidate phosphatase (periplasmic, n-C18:0) | H2O + 1,2-dioctadecanoyl-sn-glycerol 3-phosphate → 1,2-Diacyl-sn-glycerol (dioctadecanoyl, n-C18:0) + Phosphate | periplasm | - | - | -
Phospholipase A1 (phosphatidylglycerol, n-C18:0) (periplasm) | H2O + Phosphatidylglycerol (dioctadecanoyl, n-C18:0) → 2-Acyl-sn-glycero-3-phosphoglycerol (n-C18:0) + H+ + Octadecanoate (n-C18:0) | periplasm | - | - | -
Cardiolipin synthase (periplasmic, n-C18:1) | 2 Phosphatidylglycerol (dioctadec-11-enoyl, n-C18:1) ⇌ Cardiolipin (tetraoctadec-11-enoyl, n-C18:1) + Glycerol | periplasm | - | G_fig_222_273_peg_1879 or G_fig_222_273_peg_2953 or G_fig_222_273_peg_4529 or G_fig_222_273_peg_5098 | -
Cardiolipin hydrolase (periplasm, n-C18:1) | Cardiolipin (tetraoctadec-11-enoyl, n-C18:1) + H2O → H+ + 1,2-dioctadec-11-enoyl-sn-glycerol 3-phosphate + Phosphatidylglycerol (dioctadec-11-enoyl, n-C18:1) | periplasm | - | - | -
Phosphatidate phosphatase (periplasmic, n-C18:1) | H2O + 1,2-dioctadec-11-enoyl-sn-glycerol 3-phosphate → 1,2-Diacyl-sn-glycerol (dioctadec-11-enoyl, n-C18:1) + Phosphate | periplasm | - | - | -
Phospholipase A1  phosphatidylglycerol  n C181   periplasm | H2O + Phosphatidylglycerol (dioctadec-11-enoyl, n-C18:1) → 2-Acyl-sn-glycero-3-phosphoglycerol (n-C18:1) + H+ + Vaccenic acid | periplasm | - | - | -
Phosphatidylglycerol phosphate phosphatase (periplasm, n-C14:0) | H2O + Phosphatidylglycerophosphate (ditetradecanoyl, n-C14:0) → Phosphatidylglycerol (ditetradecanoyl, n-C14:0) + Phosphate | periplasm | - | G_fig_222_273_peg_5293 | -
Phosphatidylglycerol phosphate phosphatase (periplasm, n-C14:1) | H2O + Phosphatidylglycerophosphate (ditetradec-7-enoyl, n-C14:1) → Phosphatidylglycerol (ditetradec-7-enoyl, n-C14:1) + Phosphate | periplasm | - | G_fig_222_273_peg_5293 | -
Phosphatidylglycerol phosphate phosphatase (periplasm, n-C16:0) | H2O + Phosphatidylglycerophosphate (dihexadecanoyl, n-C16:0) → Phosphatidylglycerol (dihexadecanoyl, n-C16:0) + Phosphate | periplasm | 3.1.3.27 | G_fig_222_273_peg_5293 | -
Phosphatidylglycerol phosphate phosphatase (periplasm, n-C16:1) | H2O + Phosphatidylglycerophosphate (dihexadec-9-enoyl, n-C16:1) → Phosphatidylglycerol (dihexadec-9-enoyl, n-C16:1) + Phosphate | periplasm | 3.1.3.27 | G_fig_222_273_peg_5293 | -
Phosphatidylglycerol phosphate phosphatase (periplasm, n-C18:0) | H2O + Phosphatidylglycerophosphate (dioctadecanoyl, n-C18:0) → Phosphatidylglycerol (dioctadecanoyl, n-C18:0) + Phosphate | periplasm | 3.1.3.27 | G_fig_222_273_peg_5293 | -
Phosphatidylglycerol phosphate phosphatase (periplasm, n-C18:1) | H2O + Phosphatidylglycerophosphate (dioctadec-11-enoyl, n-C18:1) → Phosphatidylglycerol (dioctadec-11-enoyl, n-C18:1) + Phosphate | periplasm | 3.1.3.27 | G_fig_222_273_peg_5293 | -
Phospholipase A1 (phosphatidylethanolamine, n-C12:0) (periplasm) | H2O + Phosphatidylethanolamine (didodecanoyl, n-C12:0) → 2-Acyl-sn-glycero-3-phosphoethanolamine (n-C12:0) + Dodecanoate (n-C12:0) + H+ | periplasm | - | - | -
Phospholipase A1 (phosphatidylethanolamine, n-C14:0) (periplasm) | H2O + Phosphatidylethanolamine (ditetradecanoyl, n-C14:0) → 2-Acyl-sn-glycero-3-phosphoethanolamine (n-C14:0) + H+ + Tetradecanoate (n-C14:0) | periplasm | - | - | -
Phospholipase A1 (phosphatidylethanolamine, n-C14:1) (periplasm) | H2O + Phosphatidylethanolamine (ditetradec-7-enoyl, n-C14:1) → 2-Acyl-sn-glycero-3-phosphoethanolamine (n-C14:1) + H+ + Tetradecenoate (n-C14:1) | periplasm | - | - | -
Phospholipase A1 (phosphatidylethanolamine, n-C16:0) (periplasm) | H2O + Phosphatidylethanolamine (dihexadecanoyl, n-C16:0) → 2-Acyl-sn-glycero-3-phosphoethanolamine (n-C16:0) + H+ + Hexadecanoate (n-C16:0) | periplasm | 3.1.1.32 | - | -
Phospholipase A1 (phosphatidylethanolamine, n-C16:1) (periplasm) | H2O + Phosphatidylethanolamine (dihexadec-9enoyl, n-C16:1) → 2-Acyl-sn-glycero-3-phosphoethanolamine (n-C16:1) + H+ + Hexadecenoate (n-C16:1) | periplasm | - | - | -
Phospholipase A1 (phosphatidylethanolamine, n-C18:0) (periplasm) | H2O + Phosphatidylethanolamine (dioctadecanoyl, n-C18:0) → 2-Acyl-sn-glycero-3-phosphoethanolamine (n-C18:0) + H+ + Octadecanoate (n-C18:0) | periplasm | 3.1.1.32 | - | -
Phospholipase A1  phosphatidylethanolamine  n C181   periplasm | H2O + Phosphatidylethanolamine (dioctadec-11-enoyl, n-C18:1) → 2-Acyl-sn-glycero-3-phosphoethanolamine (n-C18:1) + H+ + Vaccenic acid | periplasm | - | - | -
Phospholipase A2 (phosphatidylethanolamine, n-C12:0) (periplasm) | H2O + Phosphatidylethanolamine (didodecanoyl, n-C12:0) → 1-Acyl-sn-glycero-3-phosphoethanolamine (n-C12:0) + Dodecanoate (n-C12:0) + H+ | periplasm | - | - | -
Lysophospholipase L1 (2-acylglycerophosphoethanolamine, n-C12:0) (periplasm) | 1-Acyl-sn-glycero-3-phosphoethanolamine (n-C12:0) + H2O → Dodecanoate (n-C12:0) + Sn-Glycero-3-phosphoethanolamine + H+ | periplasm | - | - | -
Glycerophosphodiester phosphodiesterase (Glycerophosphoethanolamine) | Sn-Glycero-3-phosphoethanolamine + H2O → Ethanolamine + Glycerol 3-phosphate + H+ | periplasm | 3.1.4.2, 3.1.4.46 | - | -
Phospholipase A2 (phosphatidylethanolamine, n-C14:1) (periplasm) | H2O + Phosphatidylethanolamine (ditetradec-7-enoyl, n-C14:1) → 1-Acyl-sn-glycero-3-phosphoethanolamine (n-C14:1) + H+ + Tetradecenoate (n-C14:1) | periplasm | - | - | -
Lysophospholipase L1 (2-acylglycerophosphoethanolamine, n-C14:1) (periplasm) | 1-Acyl-sn-glycero-3-phosphoethanolamine (n-C14:1) + H2O → Sn-Glycero-3-phosphoethanolamine + H+ + Tetradecenoate (n-C14:1) | periplasm | - | - | -
Phospholipase A2 (phosphatidylethanolamine, n-C16:1) (periplasm) | H2O + Phosphatidylethanolamine (dihexadec-9enoyl, n-C16:1) → 1-Acyl-sn-glycero-3-phosphoethanolamine (n-C16:1) + H+ + Hexadecenoate (n-C16:1) | periplasm | - | - | -
Lysophospholipase L1 (2-acylglycerophosphoethanolamine, n-C16:1) (periplasm) | 1-Acyl-sn-glycero-3-phosphoethanolamine (n-C16:1) + H2O → Sn-Glycero-3-phosphoethanolamine + H+ + Hexadecenoate (n-C16:1) | periplasm | - | G_fig_222_273_peg_3261 | -